One subsystem of Gut microbiome atlas model msp_0138, a genome-scale metabolic model of Bifidobacterium pseudocatenulatum (metagenomic species pangenome msp_0138): 52 reactions.
The model file names no subsystems; reactions are grouped by the subsystem or pathway that their identifiers have in BiGG, VMH, KEGG or MetaCyc, so a group may be only a fragment of its pathway.

reaction | equation | compartment | EC | gene rule | PMID
Cytidine-5'-monophosphate phosphohydrolase | H2O + CMP => Phosphate + H+ + Cytidine | cytosol | 3.1.3.5, 3.1.3.5 | - | -
ATP:cytidine 5'-phosphotransferase | ATP + Cytidine => ADP + CMP | cytosol | 2.7.1.48 | - | -
UTP:cytidine 5'-phosphotransferase | UTP + Cytidine => UDP + CMP | cytosol | 2.7.1.48 | - | -
GTP:cytidine 5'-phosphotransferase | GTP + Cytidine => GDP + CMP | cytosol | 2.7.1.48 | - | -
ITP:cytidine 5'-phosphotransferase | ITP + Cytidine => CMP + IDP | cytosol | 2.7.1.48 | - | -
Cytidine aminohydrolase | H2O + H+ + Cytidine => NH3 + Uridine | cytosol | 3.5.4.5 | - | -
ATP:uridine 5'-phosphotransferase | ATP + Uridine => ADP + UMP | cytosol | 2.7.1.48 | - | -
ATP:nucleoside-phosphate phosphotransferase | ATP + UMP <=> ADP + UDP | cytosol | 2.7.4.4, 2.7.4.14, 2.7.4.22, 2.7.4.- | - | -
Uridine 5'-monophosphate phosphohydrolase | H2O + UMP => Phosphate + H+ + Uridine | cytosol | 3.1.3.5, 3.1.3.5 | - | -
UTP:uridine 5'-phosphotransferase | UTP + Uridine => UDP + UMP | cytosol | 2.7.1.48 | - | -
Orotidine-5'-phosphate carboxy-lyase | H+ + Orotidylic acid <=> CO2 + UMP | cytosol | 4.1.1.23 | - | -
GTP:uridine 5'-phosphotransferase | GTP + Uridine => GDP + UMP | cytosol | 2.7.1.48 | - | -
ITP:uridine 5'-phosphotransferase | ITP + Uridine => IDP + UMP | cytosol | 2.7.1.48 | - | -
Uridine:orthophosphate ribosyltransferase | Phosphate + H+ + Uridine <=> Uracil + Ribose 1-phosphate | cytosol | 2.4.2.2, 2.4.2.3 | - | -
UMP:pyrophosphate phosphoribosyltransferase | Uracil + PRPP => PPi + UMP | cytosol | 2.4.2.9 | - | -
deoxyuridine:orthophosphate 2-deoxy-D-ribosyltransferase | Phosphate + H+ + Deoxyuridine <=> Uracil + deoxyribose-1-phosphate | cytosol | 2.4.2.1, 2.4.2.4, 2.4.2.23, 2.4.2.2 | - | -
Thymidine:orthophosphate deoxyribosyltransferase | Phosphate + H+ + Thymidine <=> Thymine + deoxyribose-1-phosphate | cytosol | 2.4.2.4 | - | -
Cytidine:orthophosphate alpha-D-ribosyltransferase | Phosphate + H+ + Cytidine <=> Cytosine + Ribose 1-phosphate | cytosol | 2.4.2.2 | - | -
Cytosine aminohydrolase | H2O + H+ + Cytosine => NH3 + Uracil | cytosol | 3.5.4.1 | - | -
Cytidine ribohydrolase | H2O + Cytidine <=> D-Ribose + Cytosine | cytosol | 3.2.2.8 | - | -
dGTP:uridine 5'-phosphotransferase | dGTP + Uridine => UMP + dGDP | cytosol | 2.7.1.48 | - | -
dUTP:uridine 5'-phosphotransferase | Uridine + dUTP => UMP + dUDP | cytosol | 2.7.1.48 | - | -
ATP:dTMP phosphotransferase | ATP + dUMP <=> ADP + dUDP | cytosol | 2.7.4.4, 2.7.4.9 | - | -
dGTP:cytidine 5'-phosphotransferase | dGTP + Cytidine => CMP + dGDP | cytosol | 2.7.1.48 | - | -
dUTP:cytidine 5'-phosphotransferase | dUTP + Cytidine => CMP + dUDP | cytosol | 2.7.1.48 | - | -
ATP:CMP phosphotransferase | ATP + CMP <=> ADP + CDP | cytosol | 2.7.4.14 | - | -
Carbon-dioxide:L-glutamine amido-ligase (ADP-forming, | H2O + 2 ATP + L-Glutamine + H2CO3 => 2 ADP + Phosphate + L-Glutamate + H+ + Carbamoylphosphate | cytosol | 6.3.5.5 | - | -
Carbamoyl-phosphate:L-aspartate carbamoyltransferase | L-Aspartate + Carbamoylphosphate => Phosphate + 2 H+ + N-Carbamoyl-L-aspartate | cytosol | 2.1.3.2 | - | -
(S)-Dihydroorotate amidohydrolase | H2O + S-Dihydroorotate <=> H+ + N-Carbamoyl-L-aspartate | cytosol | 3.5.2.3 | - | -
P1,P4-Bis(5'-nucleosyl)-tetraphosphate nucleotidohydrolase | H2O + UppppU => UTP + UMP | cytosol | 3.6.1.17 | - | -
UTP:ammonia ligase(ADP-forming) | ATP + NH3 + UTP <=> ADP + Phosphate + CTP + 2 H+ | cytosol | 6.3.4.2 | - | -
CTP aminohydrolase | H2O + CTP + H+ => NH3 + UTP | cytosol | 3.5.4.13 | - | -
UTP:ammonia ligase(ADP-forming) | H2O + ATP + L-Glutamine + UTP => ADP + Phosphate + L-Glutamate + CTP + 2 H+ | cytosol | 6.3.4.2 | - | -
Ribonucleotide reductase: UTP | UTP + trdrd => H2O + dUTP + trdox | cytosol | 1.17.4.2 | - | -
dUTP nucleotidohydrolase | H2O + dUTP => PPi + dUMP | cytosol | 3.6.1.19, 3.6.1.23 | - | -
5'-nucleotidase (dUMP) | H2O + dUMP => Phosphate + H+ + Deoxyuridine | cytosol | 3.1.3.5, 3.1.3.5 | - | -
ATP:deoxyuridine 5'-phosphotransferase | ATP + Deoxyuridine => ADP + dUMP | cytosol | 2.7.1.21 | - | -
5-Methylcytosine aminohydrolase | H2O + H+ + 5-Methylcytosine => NH3 + Thymine | cytosol | 3.5.4.1 | - | -
ATP:dTMP phosphotransferase | ATP + dTMP <=> ADP + dTDP | cytosol | 2.7.4.12, 2.7.4.9 | - | -
5,6-Dihydrouracil amidohydrolase | H2O + Hydrouracil => H+ + 3-Ureidopropanoate | cytosol | 3.5.2.2 | - | -
Deoxycytidine aminohydrolase | H2O + H+ + Deoxycytidine => NH3 + Deoxyuridine | cytosol | 3.5.4.14, 3.5.4.5 | - | -
5,6-Dihydrothymine amidohydrolase | H2O + Dihydrothymine => H+ + 3-Ureidoisobutyrate | cytosol | 3.5.2.2 | - | -
ATP:pseudouridine 5'-phosphotransferase | ATP + Pseudouridine => ADP + Pseudouridine 5'-phosphate | cytosol | 2.7.1.83 | - | -
2',3'-Cyclic UMP 3'-nucleotidohydrolase | H2O + 2',3'-Cyclic UMP => 3'-UMP | cytosol | 3.1.4.16 | - | -
Uridine 3'-monophosphate phosphohydrolase | H2O + 3'-UMP => Phosphate + H+ + Uridine | cytosol | 3.1.3.6 | - | -
2',3'-Cyclic CMP 3'-nucleotidohydrolase | H2O + 2',3'-Cyclic CMP => 3'-CMP | cytosol | 3.1.4.16 | - | -
Cytidine 3'-phosphate phosphohydrolase | H2O + 3'-CMP => Phosphate + H+ + Cytidine | cytosol | 3.1.3.6 | - | -
TRDR | NADP + trdrd => NADPH + H+ + trdox | cytosol | 1.6.4.5, 1.8.1.9 | - | -
2'-Deoxyuridine 5'-diphosphate:oxidized-thioredoxin | UDP + trdrd => H2O + dUDP + trdox | cytosol | 1.17.4.1 | - | -
(S)-Dihydroorotate:oxygen oxidoreductase | O2 + S-Dihydroorotate => H2O2 + Orotate | cytosol | 1.3.3.1, 1.3.99.11 | - | -
(S)-Dihydroorotate:(acceptor) oxidoreductase | NADH + H+ + Orotate => NAD + S-Dihydroorotate | cytosol | 1.3.1.14, 1.3.99.11, 1.3.3.2 | - | -
Orotidine-5'-phosphate:pyrophosphate phosphoribosyltransferase | PRPP + Orotate => PPi + Orotidylic acid | cytosol | 2.4.2.10 | - | -

Subsystem: Pyrimidine metabolism